One subsystem of AGORA2 Escherichia coli EC1850, a genome-scale metabolic model of Escherichia coli EC1850, version 2.01: 37 reactions and 40 genes.

- 2-Aryl-2-methylmalonate + H+ <=> 2-Arylpropionate + CO2 in the cytosol. 2-Aryl-2-methylmalonate carboxy-lyase, encoded by WP_001283490.1 or BB97_RS09780.
- Aldophosphamide + H+ + NADH <=> Alcophosphamide + NAD+ in the cytosol. alcophosphamide:NAD+ oxidoreductase, encoded by BB97_RS23000 or BB97_RS03880 or BB97_RS15620 or BB97_RS25330 or BB97_RS16955.
- H2O + NAD+ + o-Formylbenzoic acid <=> 2 H+ + NADH + Phthalate in the cytosol. 2-carboxybenzaldehyde dehydrogenase, encoded by BB97_RS04820 or WP_000799956.1.
- Cyclohexylamine + H2O + O2 => Cyclohexanone + Hydrogen peroxide + Ammonium in the cytosol. Cyclohexylamine:oxygen oxidoreductase (deaminating), encoded by BB97_RS08835 or WP_001094279.1.
- (1-Hydroxycyclohexan-1-yl)acetyl-CoA <=> Acetyl-CoA + Cyclohexanone + H+ in the cytosol. (1-Hydroxycyclohexan-1-yl)acetyl-CoA cyclohexanone-lyase, encoded by BB97_RS22865 or WP_001013525.1.
- 6-Oxohexanoate + H+ <=> Cyclohexan-1,2-dione + H2O in the cytosol. cyclohexane-1,2-dione acylhydrolase (decyclizing), encoded by BB97_RS11235.
- cis-2-Chlorodienelactone <=> trans-2-Chlorodienelactone in the cytosol. cis-2-Chloro-4-carboxymethylenebut-2-en-1,4-olide cis-trans-isomerase, encoded by BB97_RS11240 or WP_001303591.1.
- cis-3-Chloro-2-propene-1-ol + NAD+ <=> cis-3-Chloroallyl aldehyde + H+ + NADH in the cytosol. cis-3-Chloro-2-propene-1-ol:NAD+ oxidoreductase, encoded by BB97_RS25330 or BB97_RS15620 or BB97_RS03880 or BB97_RS23000 or BB97_RS16955.
- Cephalosporin C + H2O <=> Acetate + Deacetylcephalosporin C + H+ in the cytosol. Cephalosporin-C acetylhdrolase, encoded by WP_072140340.1.
- Dichloromethane + H2O <=> 2 Hydrochloric Acid + formaldehyde in the cytosol. Dichloromethane chloride-lyase (chloride-hydrolysing), encoded by BB97_RS02630 or BB97_RS06525 or WP_000281680.1.
- formaldehyde + Mycothiol + NAD+ <=> H+ + NADH + S-Formylmycothiol in the cytosol. formaldehyde:NAD+ oxidoreductase (mycothiol-formylating), encoded by WP_000799956.1 or BB97_RS04820.
- 5,6-Dihydro-5-fluorouracil + H2O <=> alpha-Fluoro-beta-ureidopropionic acid + H+ in the cytosol. 5,6-dihydro-5-fluorouracil amidohydrolase, encoded by BB97_RS00805.
- 5-Deoxy-5-fluorocytidine + H2O + H+ <=> 5-Deoxy-5-fluorouridine + Ammonium in the cytosol. 5-deoxy-5-fluorocytidine aminohydrolase, encoded by BB97_RS21960.
- H2O + N-Formimino-L-aspartate <=> N-Formyl-L-aspartate + Ammonium in the cytosol. N-Formimino-L-aspartate iminohydrolase, encoded by BB97_RS22025.
- 5-Fluorodeoxyuridine + ATP <=> 5-Fluorodeoxyuridine monophosphate + ADP in the cytosol. ATP:5-fluorodeoxyuridine 5-phosphotransferase, encoded by WP_001173673.1.
- 5-Fluorouridine + ATP <=> 5-Fluorouridine monophosphate + ADP in the cytosol. ATP:5-fluorouridine 5-phosphotransferase, encoded by WP_000808390.1 or BB97_RS07820.
- 5-Fluorouracil + H+ + 5-Phospho-alpha-D-ribose 1-diphosphate <=> 5-Fluorouridine monophosphate + Diphosphate in the cytosol. 5-fluorouridine monophosphate:diphosphate phospho-alpha-D-ribosyl-transferase, encoded by WP_000334221.1 or BB97_RS10400.
- ATP + Guanidinoethyl methyl phosphate <=> ADP + H+ + N-Phosphoguanidinoethyl methyl phosphate in the cytosol. ATP:guanidinoethyyl-methyl-phosphate phosphotransferase, encoded by WP_000529576.1 or BB97_RS09210.
- 3-Hydroxyaminophenol <=> Aminohydroquinone in the cytosol. 3-(hydroxyamino)phenol hydroxymutase, encoded by WP_010904532.1.
- 4-Hydroxybenzoylformate + H+ <=> 4-Hydroxybenzaldehyde (iJN746) + CO2 in the cytosol. 4-Hydroxybenzoylformate carboxy-lyase, encoded by BB97_RS13830.
- Chloral Hydrate + H+ + NADH => Trichloroethanol + H2O + NAD+ in the cytosol. Trichloroethanol:NAD+ Oxidoreductase (EC 1.1.1.1), encoded by BB97_RS16955 or BB97_RS03880 or BB97_RS23000 or BB97_RS15620 or BB97_RS25330.
- 2-Hydroxy-4-hydroxymethyl-benzaldehyde + H2O + NAD+ <=> 4-Hydroxymethylsalicylate + 2 H+ + NADH in the cytosol. 4-Hydroxymethylsalicylaldehyde: NAD+ Oxidoreductase, encoded by WP_000799956.1 or BB97_RS04820.
- 1-Hydroxy-2-naphthaldehyde + H2O + NAD+ <=> 1-Hydroxy-2-naphthoate + 2 H+ + NADH in the cytosol. 1-Hydroxy-2-naphthaldehyde: NAD+ Oxidoreductase, encoded by BB97_RS04820 or WP_000799956.1.
- 6-Oxo-2-hydroxycyclohexane-1-carboxyl-CoA + H2O <=> 3-Hydroxypimelyl-CoA + H+ in the cytosol. 2-hydroxy-6-oxocyclohexane-1-carbonyl-CoA hydrolase (decyclizing), encoded by BB97_RS22850 or BB97_RS11150.
- 4-Hydroxy-5-phenyltetrahydro-1,3-oxazin-2-one + NAD+ <=> 5-Phenyl-1,3-oxazinane-2,4-dione + H+ + NADH in the cytosol. 4-hydroxy-5-phenyltetrahydro-1,3-oxazin-2-one:NAD+ oxidoreductase, encoded by BB97_RS25330 or BB97_RS15620 or BB97_RS03880 or BB97_RS23000 or BB97_RS16955.
- 3-Isopropylbut-3-enoyl-CoA + H2O <=> 3-Isopropylbut-3-enoic acid + CoA + 2 H+ in the cytosol. 3-Isopropylbut-3-enoyl-CoA thioesterase, encoded by BB97_RS11150 or BB97_RS22850.
- 2-Oxocyclohexane-1-carbonyl-CoA + H2O <=> 2 H+ + Pimeloyl-CoA in the cytosol. 2-Ketocyclohexane-1-carboxyl-CoA Hydrolase, encoded by BB97_RS11150 or BB97_RS22850.
- ATP + Deoxy-5-methylcytidylate <=> 5-Methyldeoxycytidine diphosphate + ADP in the cytosol. ATP:5-methyldeoxycytidine-5-phosphate phosphotransferase, encoded by WP_000224573.1.
- H2O + 2-Hydroxy-3-methylbenzaldehyde + NAD+ <=> 3-Methylsalicylate + 2 H+ + NADH in the cytosol. 3-Methylsalicylaldehyde: NAD+ Oxidoreductase, encoded by WP_000799956.1 or BB97_RS04820.
- 1-Naphthaldehyde + H2O + NAD+ <=> alpha-Naphthoic acid + 2 H+ + NADH in the cytosol. 1-Naphthaldehyde: NAD+ Oxidoreductase, encoded by WP_000799956.1 or BB97_RS04820.
- 2-Naphthaldehyde + H2O + NAD+ <=> beta-Naphthoic acid + 2 H+ + NADH in the cytosol. 2-Naphthaldehyde: NAD+ Oxidoreductase, encoded by BB97_RS04820 or WP_000799956.1.
- H2O + Penicillin <=> H+ + Penicilloic acid in the cytosol. Penicillin hydrolase, encoded by BB97_RS00805.
- H2O + Penicillin G => Benzylpenicilloic acid + H+ in the cytosol. Penicillin G Hydrolase, encoded by BB97_RS00805.
- 2-Phenyl-1,3-propanediol monocarbamate + NAD+ <=> 3-Carbamoyl-2-phenylpropionaldehyde + H+ + NADH in the cytosol. 2-phenyl-1,3-propanediol monocarbamate:NAD+ oxidoreductase, encoded by BB97_RS16955 or BB97_RS15620 or BB97_RS25330 or BB97_RS03880 or BB97_RS23000.
- NAD+ + trans-3-Chloro-2-propene-1-ol <=> H+ + NADH + trans-3-Chloroallyl aldehyde in the cytosol. trans-3-Chloro-2-propene-1-ol:NAD+ oxidoreductase, encoded by BB97_RS16955 or BB97_RS03880 or BB97_RS23000 or BB97_RS25330 or BB97_RS15620.
- 6-Thioinosine 5-monophosphate + H2O + NAD+ <=> 6-Thioxanthine 5-monophosphate + H+ + NADH in the cytosol. 6-thioinosine 5-monophosphate:NAD+ oxidoreductase, encoded by WP_001299507.1.
- ATP + Viomycin <=> ADP + H+ + O-Phosphoviomycin in the cytosol. ATP:viomycin O-phosphotransferase, encoded by BB97_RS18805 or WP_000002907.1 or WP_000024297.1 or BB97_RS01430.

Genes: WP_001283490.1, BB97_RS09780, BB97_RS23000, BB97_RS03880, BB97_RS15620, BB97_RS25330, BB97_RS16955, BB97_RS04820, WP_000799956.1, BB97_RS08835, WP_001094279.1, BB97_RS11235, BB97_RS11240, WP_001303591.1, WP_072140340.1, BB97_RS02630, BB97_RS06525, WP_000281680.1, BB97_RS00805, BB97_RS21960, BB97_RS22025, WP_001173673.1, WP_000808390.1, BB97_RS07820, WP_000334221.1, BB97_RS10400, WP_000529576.1, BB97_RS09210, WP_010904532.1, BB97_RS13830, BB97_RS22865, WP_001013525.1, BB97_RS22850, BB97_RS11150, WP_000224573.1, WP_001299507.1, BB97_RS18805, WP_000002907.1, WP_000024297.1, BB97_RS01430

Subsystem: Xenobiotics metabolism